One subsystem of GCA_000020225.1 (dienerlab/2026_strain_course), a genome-scale metabolic model of an organism or community that the file does not name: 7 reactions and 1 gene.

- Fumarate + Menaquinol 8 => Succinate + Menaquinone 8 in the cytosol. fumarate reductase (EC 1.3.5.1), encoded by CP001071_1_1083.
- Succinate + Ubiquinone-8 => Fumarate + Ubiquinol-8 in the cytosol. fumarate reductase complex (i.e. FRD, involved in anaerobic respiration, repressed in aerobic respiration) (EC 1.3.5.1), encoded by CP001071_1_1083.
- Fumarate + 2-Demethylmenaquinol 8 => Succinate + 2-Demethylmenaquinone 8 in the cytosol. fumarate reductase (EC 1.3.5.1), encoded by CP001071_1_1083.
- Succinate + Ubiquinone-6 => Fumarate + Ubiquinol-6 in the cytosol. Succinic dehydrogenase (EC 1.3.5.1), encoded by CP001071_1_1083.
- Fumarate + Menaquinol6 => Succinate + Menaquinone6 in the cytosol. fumarate reductase (EC 1.3.5.1), encoded by CP001071_1_1083.
- Fumarate [cytosol] + mql7 [extracellular space] <=> Succinate [cytosol] + Menaquinone 7 [extracellular space]. succinate dehydrogenase (menaquinol 7:0 proton) (EC 1.3.5.1), encoded by CP001071_1_1083.
- Fumarate [cytosol] + methymenaquinol 7 [extracellular space] => Succinate [cytosol] + methylmenaquinone 7 [extracellular space]. succinate dehydrogenase (methylmenaquinol 7: 0proton) (EC 1.3.5.1), encoded by CP001071_1_1083.

Subsystem: hydrogen to fumarate electron transfer